Transport [c, lp] in Saccharomyces cerevisiae S288C
Subsystem of The Consensus Genome-Scale Metabolic Model of Yeast (cltorrealba/DC_dFBA_Zenteno), a genome-scale metabolic model of Saccharomyces cerevisiae S288C. It holds 34 reactions.

1. ergosterol transport
   ergosterol [cytoplasm] ⇌ ergosterol [lipid particle]

2. H+ diffusion
   H+ [cytoplasm] ⇌ H+ [lipid particle]

3. coenzyme A: cytoplasm to LP
   coenzyme A [cytoplasm] ⇌ coenzyme A [lipid particle]
   Evidence: PMID 22672422
   Note: MetaNetX ID curated (PR #220)

4. hexadecanoate (n-C16:0) transport, cytoplasm-lipid particle
   palmitate [cytoplasm] ⇌ palmitate [lipid particle]

5. hexadecenoate (n-C16:1) transport, cytoplasm-lipid particle
   palmitoleate [cytoplasm] ⇌ palmitoleate [lipid particle]

6. octadecanoate (n-C18:0) transport, cytoplasm-lipid particle
   stearate [cytoplasm] ⇌ stearate [lipid particle]

7. octadecenoate (n-C18:1) transport, cytoplasm-lipid particle
   oleate [cytoplasm] ⇌ oleate [lipid particle]

8. lauroyl-CoA transport, cytoplasm-lipid particle
   lauroyl-CoA [cytoplasm] ⇌ lauroyl-CoA [lipid particle]

9. myristoyl-CoA transport, cytoplasm-lipid particle
   myristoyl-CoA [cytoplasm] ⇌ myristoyl-CoA [lipid particle]

10. palmitoyl-CoA transport, cytoplasm-lipid particle
   palmitoyl-CoA [cytoplasm] ⇌ palmitoyl-CoA [lipid particle]

11. palmitoleoyl-CoA transport, cytoplasm-lipid particle
   palmitoleoyl-CoA(4-) [cytoplasm] ⇌ palmitoleoyl-CoA(4-) [lipid particle]

12. stearoyl-CoA transport, cytoplasm-lipid particle
   stearoyl-CoA [cytoplasm] ⇌ stearoyl-CoA [lipid particle]

13. oleoyl-CoA transport, cytoplasm-lipid particle
   oleoyl-CoA [cytoplasm] ⇌ oleoyl-CoA [lipid particle]

14. glycerol 3-phosphate transport, cytoplasm-lipid particle
   glycerol 3-phosphate [cytoplasm] ⇌ glycerol 3-phosphate [lipid particle]

15. dihydroxyacetone phosphate transport, cytoplasm-lipid particle
   dihydroxyacetone phosphate [cytoplasm] ⇌ dihydroxyacetone phosphate [lipid particle]

16. NADPH transport, cytoplasm-lipid particle
   NADPH [cytoplasm] ⇌ NADPH [lipid particle]

17. NADP(+) transport, cytoplasm-lipid particle
   NADP(+) [cytoplasm] ⇌ NADP(+) [lipid particle]

18. ATP transport, cytoplasm-lipid particle
   ATP [cytoplasm] ⇌ ATP [lipid particle]

19. AMP transport, cytoplasm-lipid particle
   AMP [cytoplasm] ⇌ AMP [lipid particle]

20. diphosphate transport, cytoplasm-lipid particle
   diphosphate [cytoplasm] ⇌ diphosphate [lipid particle]

21. diglyceride (1-16:0, 2-16:1) transport, cytoplasm-lipid particle
   diglyceride (1-16:0, 2-16:1) [cytoplasm] ⇌ diglyceride (1-16:0, 2-16:1) [lipid particle]

22. diglyceride (1-16:1, 2-16:1) transport, cytoplasm-lipid particle
   diglyceride (1-16:1, 2-16:1) [cytoplasm] ⇌ diglyceride (1-16:1, 2-16:1) [lipid particle]

23. diglyceride (1-18:0, 2-16:1) transport, cytoplasm-lipid particle
   diglyceride (1-18:0, 2-16:1) [cytoplasm] ⇌ diglyceride (1-18:0, 2-16:1) [lipid particle]

24. diglyceride (1-18:1, 2-16:1) transport, cytoplasm-lipid particle
   diglyceride (1-18:1, 2-16:1) [cytoplasm] ⇌ diglyceride (1-18:1, 2-16:1) [lipid particle]

25. diglyceride (1-16:0, 2-18:1) transport, cytoplasm-lipid particle
   diglyceride (1-16:0, 2-18:1) [cytoplasm] ⇌ diglyceride (1-16:0, 2-18:1) [lipid particle]

26. diglyceride (1-16:1, 2-18:1) transport, cytoplasm-lipid particle
   diglyceride (1-16:1, 2-18:1) [cytoplasm] ⇌ diglyceride (1-16:1, 2-18:1) [lipid particle]

27. diglyceride (1-18:0, 2-18:1) transport, cytoplasm-lipid particle
   diglyceride (1-18:0, 2-18:1) [cytoplasm] ⇌ diglyceride (1-18:0, 2-18:1) [lipid particle]

28. diglyceride (1-18:1, 2-18:1) transport, cytoplasm-lipid particle
   diglyceride (1-18:1, 2-18:1) [cytoplasm] ⇌ diglyceride (1-18:1, 2-18:1) [lipid particle]

29. H2O transport, cytoplasm-lipid particle
   H2O [cytoplasm] ⇌ H2O [lipid particle]

30. glycerol transport, lipid particle-cytoplasm
   glycerol [lipid particle] ⇌ glycerol [cytoplasm]

31. docosanoyl-CoA transport, lipid particle-cytoplasm
   docosanoyl-CoA [lipid particle] ⇌ docosanoyl-CoA [cytoplasm]

32. tetracosanoyl-CoA transport, lipid particle-cytoplasm
   tetracosanoyl-CoA [lipid particle] ⇌ tetracosanoyl-CoA [cytoplasm]

33. hexacosanoyl-CoA transport, lipid particle-cytoplasm
   hexacosanoyl-CoA [lipid particle] ⇌ hexacosanoyl-CoA [cytoplasm]

34. farnesyl diphosphate transport
   farnesyl diphosphate [cytoplasm] ⇌ farnesyl diphosphate [lipid particle]
   Note: added after Gapfilling (PR #185); seed:rxn13290; unknown transporter